One subsystem of filtered-Reactions.tbl (DriesClose/Validation-PaRMMoSaHN), a genome-scale metabolic model of an organism or community that the file does not name: 5 reactions and 7 genes.

- H2O + 2 ATP + L-Glutamine + H2CO3 -> 2 H+ + 2 ADP + Phosphate + L-Glutamate + Carbamoylphosphate in the cytosol. hydrogen-carbonate:L-glutamine amido-ligase (ADP-forming, carbamate-phosphorylating) (EC 6.3.5.5, 2.7.2.9), encoded by (KMAKEL_05115 or KMAKEL_11735 or KMAKEL_12710) and KMAKEL_05120.
- Carbamoylphosphate + L-Aspartate <-> H+ + Phosphate + N-Carbamoyl-L-aspartate in the cytosol. Carbamoyl-phosphate:L-aspartate carbamoyltransferase (EC 2.1.3.2), encoded by KMAKEL_01635.
- H2O + S-Dihydroorotate <-> H+ + N-Carbamoyl-L-aspartate in the cytosol. (S)-Dihydroorotate amidohydrolase (EC 3.5.2.3), encoded by KMAKEL_02065.
- H+ + Orotidylic acid -> CO2 + UMP in the cytosol. orotidine-5'-phosphate carboxy-lyase (UMP-forming) (EC 4.1.1.23), encoded by KMAKEL_02060.
- NH3 + 2 ATP + H2CO3 -> 2 H+ + 2 ADP + Phosphate + Carbamoylphosphate in the cytosol. rxn07456 (EC 6.3.5.5, 2.7.2.9), encoded by (KMAKEL_05115 or KMAKEL_11735 or KMAKEL_12710) and KMAKEL_05120.

Genes: KMAKEL_05115, KMAKEL_11735, KMAKEL_12710, KMAKEL_05120, KMAKEL_02060, KMAKEL_01635, KMAKEL_02065

Subsystem: UMP biosynthesis III